Tyrosine metabolism in Staphylococcus aureus M0363
Subsystem of AGORA2 Staphylococcus aureus M0363, a genome-scale metabolic model of Staphylococcus aureus M0363, version 2.01. It holds 3 reactions and 4 genes.

- NAD+ + Prephenate => 3-(4-hydroxyphenyl)pyruvate + CO2 + NADH in the cytosol. prephenate dehydrogenase (EC 1.3.1.12), encoded by 1158525.3.1265_15.peg. MetaNetX MNXR4402.
- 2-Oxoglutarate + L-tyrosine <=> 3-(4-hydroxyphenyl)pyruvate + L-glutamate in the cytosol. Tyrosine Transaminase (EC 2.6.1.1, 2.6.1.5, 2.6.1.57, 2.6.1.9), encoded by 1158525.3.1833_21.peg or 1158525.3.581_17.peg. KEGG R00734; MetaNetX MNXR105000.
- NADP+ + Prephenate => 3-(4-hydroxyphenyl)pyruvate + CO2 + NADPH in the cytosol. PrephenateNADP+ oxidoreductase(decarboxylating) (EC 1.3.1.13), encoded by UGY_RS10390. MetaNetX MNXR4403.

Genes: 1158525.3.1265_15.peg, UGY_RS10390, 1158525.3.1833_21.peg, 1158525.3.581_17.peg